Transport in Lactobacillus helveticus R0052
Subsystem of Lactobacillus helveticus R0052 (Tjmoutinho/Lactobacillus), a genome-scale metabolic model of Lactobacillus helveticus R0052. It holds 94 reactions and 73 genes.
The model file names no subsystems; reactions are grouped by the subsystem or pathway that their identifiers have in BiGG, VMH, KEGG or MetaCyc, so a group may be only a fragment of its pathway.

reaction | equation | compartment | EC | gene rule | PMID
rxn05614_c: L-methionine R-oxide transport via ABC system | H2O [cytosol] + ATP [cytosol] + L-methionine R-oxide [extracellular] => ADP [cytosol] + Phosphate [cytosol] + H+ [cytosol] + L-methionine R-oxide [cytosol] | several | - | (880633_._7_._peg_._158 or 880633_._7_._peg_._950) and 880633_._7_._peg_._952 | -
rxn10344_c: Lead (Pb+2) ABC transporter | H2O [cytosol] + ATP [cytosol] + Pb [cytosol] => ADP [cytosol] + Phosphate [cytosol] + H+ [cytosol] + Pb [extracellular] | several | - | 880633_._7_._peg_._1154 or 880633_._7_._peg_._2435 | -
rxn05582_c: glycine transport in/out via proton symport | Glycine [extracellular] + H+ [extracellular] <=> Glycine [cytosol] + H+ [cytosol] | several | 2.A.3.1.- | 880633_._7_._peg_._37 or 880633_._7_._peg_._458 | -
rxn05542_c: oligopeptide-transporting ATPase | H2O [cytosol] + ATP [cytosol] + L-alanylglycine [extracellular] => ADP [cytosol] + Phosphate [cytosol] + H+ [cytosol] + L-alanylglycine [cytosol] | several | 3.6.3.23, 3.A.1.5.- | (880633_._7_._peg_._1491 or 880633_._7_._peg_._2180) or (880633_._7_._peg_._1489 or 880633_._7_._peg_._2186 or 880633_._7_._peg_._2187 or 880633_._7_._peg_._2188) or (880633_._7_._peg_._1492 or 880633_._7_._peg_._1493 or 880633_._7_._peg_._2181 or 880633_._7_._peg_._2182 or 880633_._7_._peg_._2183 or 880633_._7_._peg_._2184 or 880633_._7_._peg_._2185) or (880633_._7_._peg_._1482 or 880633_._7_._peg_._1486 or 880633_._7_._peg_._1487 or 880633_._7_._peg_._1488 or 880633_._7_._peg_._1579 or 880633_._7_._peg_._1630 or 880633_._7_._peg_._2191 or 880633_._7_._peg_._2192) | -
rxn05545_c: Dipeptide transport via ABC system (ala-thr) | H2O [cytosol] + ATP [cytosol] + ala-L-Thr-L [extracellular] => ADP [cytosol] + Phosphate [cytosol] + H+ [cytosol] + ala-L-Thr-L [cytosol] | several | 3.A.1.5.- | (880633_._7_._peg_._1491 or 880633_._7_._peg_._2180) or (880633_._7_._peg_._1489 or 880633_._7_._peg_._2186 or 880633_._7_._peg_._2187 or 880633_._7_._peg_._2188) or (880633_._7_._peg_._1492 or 880633_._7_._peg_._1493 or 880633_._7_._peg_._2181 or 880633_._7_._peg_._2182 or 880633_._7_._peg_._2183 or 880633_._7_._peg_._2184 or 880633_._7_._peg_._2185) or (880633_._7_._peg_._1482 or 880633_._7_._peg_._1486 or 880633_._7_._peg_._1487 or 880633_._7_._peg_._1488 or 880633_._7_._peg_._1579 or 880633_._7_._peg_._1630 or 880633_._7_._peg_._2191 or 880633_._7_._peg_._2192) | -
rxn05541_c: Dipeptide transport via ABC system (ala-glu) | H2O [cytosol] + ATP [cytosol] + ala-L-glu-L [extracellular] => ADP [cytosol] + Phosphate [cytosol] + H+ [cytosol] + ala-L-glu-L [cytosol] | several | 3.A.1.5.- | (880633_._7_._peg_._1491 or 880633_._7_._peg_._2180) or (880633_._7_._peg_._1489 or 880633_._7_._peg_._2186 or 880633_._7_._peg_._2187 or 880633_._7_._peg_._2188) or (880633_._7_._peg_._1492 or 880633_._7_._peg_._1493 or 880633_._7_._peg_._2181 or 880633_._7_._peg_._2182 or 880633_._7_._peg_._2183 or 880633_._7_._peg_._2184 or 880633_._7_._peg_._2185) or (880633_._7_._peg_._1482 or 880633_._7_._peg_._1486 or 880633_._7_._peg_._1487 or 880633_._7_._peg_._1488 or 880633_._7_._peg_._1579 or 880633_._7_._peg_._1630 or 880633_._7_._peg_._2191 or 880633_._7_._peg_._2192) | -
rxn05647_c: salicin transport via PEP:Pyr PTS | Phosphoenolpyruvate [cytosol] + Salicin [extracellular] <=> Pyruvate [cytosol] + Salicin-6P [cytosol] | several | - | (880633_._7_._peg_._745 or 880633_._7_._peg_._746 or 880633_._7_._peg_._747 or 880633_._7_._peg_._748 or 880633_._7_._peg_._749 or 880633_._7_._peg_._750) and (880633_._7_._peg_._745 or 880633_._7_._peg_._746 or 880633_._7_._peg_._747 or 880633_._7_._peg_._748 or 880633_._7_._peg_._749 or 880633_._7_._peg_._750) and (880633_._7_._peg_._745 or 880633_._7_._peg_._746 or 880633_._7_._peg_._747 or 880633_._7_._peg_._748 or 880633_._7_._peg_._749 or 880633_._7_._peg_._750) and 880633_._7_._peg_._648 | -
rxn05569_c: D-glucosamine transport via PEP:Pyr PTS | Phosphoenolpyruvate [cytosol] + GLUM [extracellular] <=> Pyruvate [cytosol] + D-Glucosamine phosphate [cytosol] | several | - | 880633_._7_._peg_._648 | -
rxn05560_c: D-fructose transport via PEP:Pyr PTS | Phosphoenolpyruvate [cytosol] + D-Fructose [extracellular] <=> Pyruvate [cytosol] + D-fructose-1-phosphate [cytosol] | several | - | 880633_._7_._peg_._243 and 880633_._7_._peg_._243 and 880633_._7_._peg_._243 and 880633_._7_._peg_._648 | -
rxn05617_c: mannitol transport via PEP:Pyr PTS | Phosphoenolpyruvate [cytosol] + D-Mannitol [extracellular] <=> Pyruvate [cytosol] + D-mannitol-1-phosphate [cytosol] | several | - | 880633_._7_._peg_._648 | -
rxn05607_c: maltose transport via PEP:Pyr PTS | Phosphoenolpyruvate [cytosol] + Maltose [extracellular] <=> Pyruvate [cytosol] + maltose-6-phosphate [cytosol] | several | - | 880633_._7_._peg_._648 | -
rxn05655_c: sucrose transport via PEP:Pyr PTS | Phosphoenolpyruvate [cytosol] + Sucrose [extracellular] <=> Pyruvate [cytosol] + 6-Phosphosucrose [cytosol] | several | - | 880633_._7_._peg_._1964 and 880633_._7_._peg_._1964 and 880633_._7_._peg_._648 | -
rxn05567_c: Galactitol transport via PEP:Pyr PTS | Phosphoenolpyruvate [cytosol] + Dulcose [extracellular] <=> Pyruvate [cytosol] + Galactitol 1-phosphate [cytosol] | several | - | 880633_._7_._peg_._648 | -
rxn05485_c: N-Acetyl-D-glucosamine transport via PEP:Pyr PTS | Phosphoenolpyruvate [cytosol] + N-Acetyl-D-glucosamine [extracellular] <=> Pyruvate [cytosol] + N-Acetyl-D-glucosamine 6-phosphate [cytosol] | several | - | 880633_._7_._peg_._648 | -
rxn05501_c: arbutin transport via PEP:Pyr PTS | Phosphoenolpyruvate [cytosol] + Ursin [extracellular] <=> Pyruvate [cytosol] + Arbutin-6P [cytosol] | several | - | (880633_._7_._peg_._745 or 880633_._7_._peg_._746 or 880633_._7_._peg_._747 or 880633_._7_._peg_._748 or 880633_._7_._peg_._749 or 880633_._7_._peg_._750) and (880633_._7_._peg_._745 or 880633_._7_._peg_._746 or 880633_._7_._peg_._747 or 880633_._7_._peg_._748 or 880633_._7_._peg_._749 or 880633_._7_._peg_._750) and (880633_._7_._peg_._745 or 880633_._7_._peg_._746 or 880633_._7_._peg_._747 or 880633_._7_._peg_._748 or 880633_._7_._peg_._749 or 880633_._7_._peg_._750) and 880633_._7_._peg_._648 | -
rxn10184_c: D-sorbitol transport via PEP:Pyr PTS | Phosphoenolpyruvate [cytosol] + Sorbitol [extracellular] <=> Pyruvate [cytosol] + Sorbitol 6-phosphate [cytosol] | several | - | 880633_._7_._peg_._648 | -
rxn05610_c: D-mannose transport via PEP:Pyr PTS | Phosphoenolpyruvate [cytosol] + D-Mannose [extracellular] <=> Pyruvate [cytosol] + D-mannose-6-phosphate [cytosol] | several | - | 880633_._7_._peg_._450 or (880633_._7_._peg_._448 and 880633_._7_._peg_._448 and 880633_._7_._peg_._449 and 880633_._7_._peg_._648) | -
rxn05226_c: D-glucose transport via PEP:Pyr PTS | D-Glucose [extracellular] + Phosphoenolpyruvate [cytosol] <=> Pyruvate [cytosol] + D-glucose-6-phosphate [cytosol] | several | - | 880633_._7_._peg_._648 | -
rxn02005_c: trehalose transport via PEP:Pyr PTS | Phosphoenolpyruvate [cytosol] + TRHL [extracellular] <=> Pyruvate [cytosol] + Trehalose 6-phosphate [cytosol] | several | - | 880633_._7_._peg_._1138 and 880633_._7_._peg_._1138 and 880633_._7_._peg_._648 | -
rxn05518_c: cellobiose transport via PEP:Pyr PTS | Phosphoenolpyruvate [cytosol] + CELB [extracellular] <=> Pyruvate [cytosol] + cellobiose 6-phoshate [cytosol] | several | - | (880633_._7_._peg_._1797 or 880633_._7_._peg_._615 or 880633_._7_._peg_._930) or 880633_._7_._peg_._919 | -
rxn05516_c: Cadmium-translocating P-type ATPase | H2O [cytosol] + ATP [cytosol] + Cd2+ [cytosol] => ADP [cytosol] + Phosphate [cytosol] + H+ [cytosol] + Cd2+ [extracellular] | several | 3.6.3.3, 3.6.3.46, 3.A.3.-.- | 880633_._7_._peg_._1154 or 880633_._7_._peg_._2435 | -
rxn05158_c: ATP phosphohydrolase (glycerol-3-phosphate-importing) | H2O [cytosol] + ATP [cytosol] + Glycerol-3-phosphate [extracellular] => ADP [cytosol] + Phosphate [cytosol] + H+ [cytosol] + Glycerol-3-phosphate [cytosol] | several | 3.6.3.20, 7.6.2.j | 880633_._7_._peg_._428 or 880633_._7_._peg_._430 | -
rxn05319_c: H2Ot5 | H2O [cytosol] => H2O [extracellular] | several | - | - | -
rxn05539_c: oligopeptide-transporting ATPase | H2O [cytosol] + ATP [cytosol] + Cys-Gly [extracellular] => ADP [cytosol] + Phosphate [cytosol] + H+ [cytosol] + Cys-Gly [cytosol] | several | 3.6.3.23, 3.A.1.5.- | (880633_._7_._peg_._1491 or 880633_._7_._peg_._2180) or (880633_._7_._peg_._1489 or 880633_._7_._peg_._2186 or 880633_._7_._peg_._2187 or 880633_._7_._peg_._2188) or (880633_._7_._peg_._1492 or 880633_._7_._peg_._1493 or 880633_._7_._peg_._2181 or 880633_._7_._peg_._2182 or 880633_._7_._peg_._2183 or 880633_._7_._peg_._2184 or 880633_._7_._peg_._2185) or (880633_._7_._peg_._1482 or 880633_._7_._peg_._1486 or 880633_._7_._peg_._1487 or 880633_._7_._peg_._1488 or 880633_._7_._peg_._1579 or 880633_._7_._peg_._1630 or 880633_._7_._peg_._2191 or 880633_._7_._peg_._2192) | -
rxn05466_c: Ammonia transport via diffusion | NH3 [extracellular] <=> NH3 [cytosol] | several | - | 880633_._7_._peg_._2442 | -
rxn10131_c: arginine/ornithine antiporter | L-Arginine [extracellular] + Ornithine [cytosol] <=> L-Arginine [cytosol] + Ornithine [extracellular] | several | - | 880633_._7_._peg_._1206 or 880633_._7_._peg_._1207 | -
rxn05535_c: oligopeptide-transporting ATPase | H2O [cytosol] + ATP [cytosol] + Gly-Met [extracellular] => ADP [cytosol] + Phosphate [cytosol] + H+ [cytosol] + Gly-Met [cytosol] | several | 3.6.3.23, 3.A.1.5.- | (880633_._7_._peg_._1491 or 880633_._7_._peg_._2180) or (880633_._7_._peg_._1489 or 880633_._7_._peg_._2186 or 880633_._7_._peg_._2187 or 880633_._7_._peg_._2188) or (880633_._7_._peg_._1492 or 880633_._7_._peg_._1493 or 880633_._7_._peg_._2181 or 880633_._7_._peg_._2182 or 880633_._7_._peg_._2183 or 880633_._7_._peg_._2184 or 880633_._7_._peg_._2185) or (880633_._7_._peg_._1482 or 880633_._7_._peg_._1486 or 880633_._7_._peg_._1487 or 880633_._7_._peg_._1488 or 880633_._7_._peg_._1579 or 880633_._7_._peg_._1630 or 880633_._7_._peg_._2191 or 880633_._7_._peg_._2192) | -
rxn05145_c: phosphate-transporting ATPase | H2O [cytosol] + ATP [cytosol] + Phosphate [extracellular] <=> ADP [cytosol] + 2 Phosphate [cytosol] + H+ [cytosol] | several | 3.6.3.27, 3.A.1.7.-, 7.3.2.1 | (880633_._7_._peg_._2013 or 880633_._7_._peg_._2014) and (880633_._7_._peg_._2015 or 880633_._7_._peg_._2016 or 880633_._7_._peg_._2018) and 880633_._7_._peg_._2019 and 880633_._7_._peg_._2020 | -
rxn05219_c: nonpolar-amino-acid-transporting ATPase | H2O [cytosol] + ATP [cytosol] + L-Methionine [extracellular] => ADP [cytosol] + Phosphate [cytosol] + L-Methionine [cytosol] + H+ [cytosol] | several | 3.6.3.22 | (880633_._7_._peg_._158 or 880633_._7_._peg_._950) and 880633_._7_._peg_._952 | -
rxn05150_c: zinc transport via ABC system | H2O [cytosol] + ATP [cytosol] + Zn2+ [extracellular] => ADP [cytosol] + Phosphate [cytosol] + Zn2+ [cytosol] + H+ [cytosol] | several | 3.A.1.15.-, 7.2.2.s | 880633_._7_._peg_._249 | -
rxn05533_c: oligopeptide-transporting ATPase | H2O [cytosol] + ATP [cytosol] + ala-L-asp-L [extracellular] => ADP [cytosol] + Phosphate [cytosol] + H+ [cytosol] + ala-L-asp-L [cytosol] | several | 3.6.3.23, 3.A.1.5.- | (880633_._7_._peg_._1491 or 880633_._7_._peg_._2180) or (880633_._7_._peg_._1489 or 880633_._7_._peg_._2186 or 880633_._7_._peg_._2187 or 880633_._7_._peg_._2188) or (880633_._7_._peg_._1492 or 880633_._7_._peg_._1493 or 880633_._7_._peg_._2181 or 880633_._7_._peg_._2182 or 880633_._7_._peg_._2183 or 880633_._7_._peg_._2184 or 880633_._7_._peg_._2185) or (880633_._7_._peg_._1482 or 880633_._7_._peg_._1486 or 880633_._7_._peg_._1487 or 880633_._7_._peg_._1488 or 880633_._7_._peg_._1579 or 880633_._7_._peg_._1630 or 880633_._7_._peg_._2191 or 880633_._7_._peg_._2192) | -
rxn12850_c: Gly-Phe ABC transporters | H2O [cytosol] + ATP [cytosol] + Gly-Phe [extracellular] => ADP [cytosol] + Phosphate [cytosol] + H+ [cytosol] + Gly-Phe [cytosol] | several | 3.A.1.5.- | (880633_._7_._peg_._1491 or 880633_._7_._peg_._2180) or (880633_._7_._peg_._1489 or 880633_._7_._peg_._2186 or 880633_._7_._peg_._2187 or 880633_._7_._peg_._2188) or (880633_._7_._peg_._1492 or 880633_._7_._peg_._1493 or 880633_._7_._peg_._2181 or 880633_._7_._peg_._2182 or 880633_._7_._peg_._2183 or 880633_._7_._peg_._2184 or 880633_._7_._peg_._2185) or (880633_._7_._peg_._1482 or 880633_._7_._peg_._1486 or 880633_._7_._peg_._1487 or 880633_._7_._peg_._1488 or 880633_._7_._peg_._1579 or 880633_._7_._peg_._1630 or 880633_._7_._peg_._2191 or 880633_._7_._peg_._2192) | -
rxn05649_c: D-serine transport via proton symport | H+ [extracellular] + D-Serine [extracellular] <=> H+ [cytosol] + D-Serine [cytosol] | several | 2.A.3.1.- | 880633_._7_._peg_._37 or 880633_._7_._peg_._458 | -
rxn05307_c: SERt2 | L-Serine [extracellular] + H+ [extracellular] <=> L-Serine [cytosol] + H+ [cytosol] | several | 2.A.42.-.- | 880633_._7_._peg_._37 or 880633_._7_._peg_._458 | -
rxn05183_c: D-methionine transport via ABC system | H2O [cytosol] + ATP [cytosol] + D-Methionine [extracellular] => ADP [cytosol] + Phosphate [cytosol] + H+ [cytosol] + D-Methionine [cytosol] | several | 7.4.2.j | (880633_._7_._peg_._158 or 880633_._7_._peg_._950) and 880633_._7_._peg_._952 | -
rxn12848_c: Gly-Cys ABC transporters | H2O [cytosol] + ATP [cytosol] + Gly-Cys [extracellular] => ADP [cytosol] + Phosphate [cytosol] + H+ [cytosol] + Gly-Cys [cytosol] | several | 3.A.1.5.- | (880633_._7_._peg_._1491 or 880633_._7_._peg_._2180) or (880633_._7_._peg_._1489 or 880633_._7_._peg_._2186 or 880633_._7_._peg_._2187 or 880633_._7_._peg_._2188) or (880633_._7_._peg_._1492 or 880633_._7_._peg_._1493 or 880633_._7_._peg_._2181 or 880633_._7_._peg_._2182 or 880633_._7_._peg_._2183 or 880633_._7_._peg_._2184 or 880633_._7_._peg_._2185) or (880633_._7_._peg_._1482 or 880633_._7_._peg_._1486 or 880633_._7_._peg_._1487 or 880633_._7_._peg_._1488 or 880633_._7_._peg_._1579 or 880633_._7_._peg_._1630 or 880633_._7_._peg_._2191 or 880633_._7_._peg_._2192) | -
rxn05202_c: Xanthine ion-coupled transport | H+ [extracellular] + XAN [extracellular] <=> H+ [cytosol] + XAN [cytosol] | several | 2.A.40.-.- | 880633_._7_._peg_._2142 | -
rxn05547_c: oligopeptide-transporting ATPase | H2O [cytosol] + ATP [cytosol] + Gly-Gln [extracellular] => ADP [cytosol] + Phosphate [cytosol] + H+ [cytosol] + Gly-Gln [cytosol] | several | 3.6.3.23, 3.A.1.5.- | (880633_._7_._peg_._1491 or 880633_._7_._peg_._2180) or (880633_._7_._peg_._1489 or 880633_._7_._peg_._2186 or 880633_._7_._peg_._2187 or 880633_._7_._peg_._2188) or (880633_._7_._peg_._1492 or 880633_._7_._peg_._1493 or 880633_._7_._peg_._2181 or 880633_._7_._peg_._2182 or 880633_._7_._peg_._2183 or 880633_._7_._peg_._2184 or 880633_._7_._peg_._2185) or (880633_._7_._peg_._1482 or 880633_._7_._peg_._1486 or 880633_._7_._peg_._1487 or 880633_._7_._peg_._1488 or 880633_._7_._peg_._1579 or 880633_._7_._peg_._1630 or 880633_._7_._peg_._2191 or 880633_._7_._peg_._2192) | -
rxn05645_c: riboflavin transport in via proton symport | H+ [extracellular] + Riboflavin [extracellular] <=> H+ [cytosol] + Riboflavin [cytosol] | several | - | 880633_._7_._peg_._1028 | -
rxn05608_c: ATP phosphohydrolase (disaccharide-importing) | H2O [cytosol] + ATP [cytosol] + Amylotriose [extracellular] => ADP [cytosol] + Phosphate [cytosol] + H+ [cytosol] + Amylotriose [cytosol] | several | 3.6.3.18 | 880633_._7_._peg_._86 | -
rxn05494_c: D-alanine transport via proton symport | H+ [extracellular] + D-Alanine [extracellular] <=> H+ [cytosol] + D-Alanine [cytosol] | several | 2.A.3.1.- | (880633_._7_._peg_._37 or 880633_._7_._peg_._458) or (880633_._7_._peg_._37 or 880633_._7_._peg_._458) | -
rxn05170_c: Maltose-ABC transport | H2O [cytosol] + ATP [cytosol] + Maltose [extracellular] => ADP [cytosol] + Phosphate [cytosol] + H+ [cytosol] + Maltose [cytosol] | several | 3.6.3.18, 3.6.3.19, 3.A.1.1.- | 880633_._7_._peg_._86 | -
rxn12851_c: Gly-Try ABC transporters | H2O [cytosol] + ATP [cytosol] + Gly-Tyr [extracellular] => ADP [cytosol] + Phosphate [cytosol] + H+ [cytosol] + Gly-Tyr [cytosol] | several | 3.A.1.5.- | (880633_._7_._peg_._1491 or 880633_._7_._peg_._2180) or (880633_._7_._peg_._1489 or 880633_._7_._peg_._2186 or 880633_._7_._peg_._2187 or 880633_._7_._peg_._2188) or (880633_._7_._peg_._1492 or 880633_._7_._peg_._1493 or 880633_._7_._peg_._2181 or 880633_._7_._peg_._2182 or 880633_._7_._peg_._2183 or 880633_._7_._peg_._2184 or 880633_._7_._peg_._2185) or (880633_._7_._peg_._1482 or 880633_._7_._peg_._1486 or 880633_._7_._peg_._1487 or 880633_._7_._peg_._1488 or 880633_._7_._peg_._1579 or 880633_._7_._peg_._1630 or 880633_._7_._peg_._2191 or 880633_._7_._peg_._2192) | -
rxn05195_c: ATP phosphohydrolase (ferric-ion-transporting) | H2O [cytosol] + ATP [cytosol] + fe3 [extracellular] => ADP [cytosol] + Phosphate [cytosol] + H+ [cytosol] + fe3 [cytosol] | several | 3.6.3.30, 7.2.2.e | - | -
rxn05209_c: Proton sodium antiport | H+ [cytosol] + Na+ [extracellular] <=> H+ [extracellular] + Na+ [cytosol] | several | - | (880633_._7_._peg_._3 or 880633_._7_._peg_._4) or (880633_._7_._peg_._3 or 880633_._7_._peg_._4) | -
rxn10474_c: cobalt transport in/out via permease (no H+) | Co2+ [cytosol] <=> Co2+ [extracellular] | several | - | 880633_._7_._peg_._433 | -
rxn05613_c: L-methionine S-oxide transport via ABC system | H2O [cytosol] + ATP [cytosol] + L-Methionine S-oxide [extracellular] => ADP [cytosol] + Phosphate [cytosol] + H+ [cytosol] + L-Methionine S-oxide [cytosol] | several | - | (880633_._7_._peg_._158 or 880633_._7_._peg_._950) and 880633_._7_._peg_._952 | -
rxn10343_c: Mercury (Hg+2) ABC transporter | H2O [cytosol] + ATP [cytosol] + Hg2+ [cytosol] => ADP [cytosol] + Phosphate [cytosol] + H+ [cytosol] + Hg2+ [extracellular] | several | - | 880633_._7_._peg_._1154 or 880633_._7_._peg_._2435 | -
rxn05544_c: oligopeptide-transporting ATPase | H2O [cytosol] + ATP [cytosol] + Ala-Leu [extracellular] => ADP [cytosol] + Phosphate [cytosol] + H+ [cytosol] + Ala-Leu [cytosol] | several | 3.6.3.23, 3.A.1.5.- | (880633_._7_._peg_._1491 or 880633_._7_._peg_._2180) or (880633_._7_._peg_._1489 or 880633_._7_._peg_._2186 or 880633_._7_._peg_._2187 or 880633_._7_._peg_._2188) or (880633_._7_._peg_._1492 or 880633_._7_._peg_._1493 or 880633_._7_._peg_._2181 or 880633_._7_._peg_._2182 or 880633_._7_._peg_._2183 or 880633_._7_._peg_._2184 or 880633_._7_._peg_._2185) or (880633_._7_._peg_._1482 or 880633_._7_._peg_._1486 or 880633_._7_._peg_._1487 or 880633_._7_._peg_._1488 or 880633_._7_._peg_._1579 or 880633_._7_._peg_._1630 or 880633_._7_._peg_._2191 or 880633_._7_._peg_._2192) | -
rxn05537_c: oligopeptide-transporting ATPase | H2O [cytosol] + ATP [cytosol] + gly-asp-L [extracellular] => ADP [cytosol] + Phosphate [cytosol] + H+ [cytosol] + gly-asp-L [cytosol] | several | 3.6.3.23 | (880633_._7_._peg_._1491 or 880633_._7_._peg_._2180) or (880633_._7_._peg_._1489 or 880633_._7_._peg_._2186 or 880633_._7_._peg_._2187 or 880633_._7_._peg_._2188) or (880633_._7_._peg_._1492 or 880633_._7_._peg_._1493 or 880633_._7_._peg_._2181 or 880633_._7_._peg_._2182 or 880633_._7_._peg_._2183 or 880633_._7_._peg_._2184 or 880633_._7_._peg_._2185) or (880633_._7_._peg_._1482 or 880633_._7_._peg_._1486 or 880633_._7_._peg_._1487 or 880633_._7_._peg_._1488 or 880633_._7_._peg_._1579 or 880633_._7_._peg_._1630 or 880633_._7_._peg_._2191 or 880633_._7_._peg_._2192) | -
rxn05201_c: Hypoxanthine ion-coupled transport | H+ [extracellular] + HYXN [extracellular] <=> H+ [cytosol] + HYXN [cytosol] | several | - | 880633_._7_._peg_._2440 or 880633_._7_._peg_._2445 or 880633_._7_._peg_._2448 | -
rxn05538_c: Dipeptide transport via ABC system (gly-pro-L) | H2O [cytosol] + ATP [cytosol] + gly-pro-L [extracellular] => ADP [cytosol] + Phosphate [cytosol] + H+ [cytosol] + gly-pro-L [cytosol] | several | 3.A.1.5.- | (880633_._7_._peg_._1491 or 880633_._7_._peg_._2180) or (880633_._7_._peg_._1489 or 880633_._7_._peg_._2186 or 880633_._7_._peg_._2187 or 880633_._7_._peg_._2188) or (880633_._7_._peg_._1492 or 880633_._7_._peg_._1493 or 880633_._7_._peg_._2181 or 880633_._7_._peg_._2182 or 880633_._7_._peg_._2183 or 880633_._7_._peg_._2184 or 880633_._7_._peg_._2185) or (880633_._7_._peg_._1482 or 880633_._7_._peg_._1486 or 880633_._7_._peg_._1487 or 880633_._7_._peg_._1488 or 880633_._7_._peg_._1579 or 880633_._7_._peg_._1630 or 880633_._7_._peg_._2191 or 880633_._7_._peg_._2192) | -
rxn10174_c: maltohexaose transport via ABC system | H2O [cytosol] + ATP [cytosol] + Maltohexaose [extracellular] => ADP [cytosol] + Phosphate [cytosol] + H+ [cytosol] + Maltohexaose [cytosol] | several | - | 880633_._7_._peg_._86 | -
rxn12849_c: Gly-Leu ABC transporters | H2O [cytosol] + ATP [cytosol] + Gly-Leu [extracellular] => ADP [cytosol] + Phosphate [cytosol] + H+ [cytosol] + Gly-Leu [cytosol] | several | 3.A.1.5.- | (880633_._7_._peg_._1491 or 880633_._7_._peg_._2180) or (880633_._7_._peg_._1489 or 880633_._7_._peg_._2186 or 880633_._7_._peg_._2187 or 880633_._7_._peg_._2188) or (880633_._7_._peg_._1492 or 880633_._7_._peg_._1493 or 880633_._7_._peg_._2181 or 880633_._7_._peg_._2182 or 880633_._7_._peg_._2183 or 880633_._7_._peg_._2184 or 880633_._7_._peg_._2185) or (880633_._7_._peg_._1482 or 880633_._7_._peg_._1486 or 880633_._7_._peg_._1487 or 880633_._7_._peg_._1488 or 880633_._7_._peg_._1579 or 880633_._7_._peg_._1630 or 880633_._7_._peg_._2191 or 880633_._7_._peg_._2192) | -
rxn05223_c: Biotin ABC transporter | H2O [cytosol] + ATP [cytosol] + BIOT [extracellular] => ADP [cytosol] + Phosphate [cytosol] + H+ [cytosol] + BIOT [cytosol] | several | - | 880633_._7_._peg_._147 | -
rxn05468_c: O2 transport via diffusion | O2 [extracellular] <=> O2 [cytosol] | several | - | - | -
rxn05534_c: Dipeptide transport via ABC system (gly-glu) | H2O [cytosol] + ATP [cytosol] + gly-glu-L [extracellular] => ADP [cytosol] + Phosphate [cytosol] + H+ [cytosol] + gly-glu-L [cytosol] | several | - | (880633_._7_._peg_._1491 or 880633_._7_._peg_._2180) or (880633_._7_._peg_._1489 or 880633_._7_._peg_._2186 or 880633_._7_._peg_._2187 or 880633_._7_._peg_._2188) or (880633_._7_._peg_._1492 or 880633_._7_._peg_._1493 or 880633_._7_._peg_._2181 or 880633_._7_._peg_._2182 or 880633_._7_._peg_._2183 or 880633_._7_._peg_._2184 or 880633_._7_._peg_._2185) or (880633_._7_._peg_._1482 or 880633_._7_._peg_._1486 or 880633_._7_._peg_._1487 or 880633_._7_._peg_._1488 or 880633_._7_._peg_._1579 or 880633_._7_._peg_._1630 or 880633_._7_._peg_._2191 or 880633_._7_._peg_._2192) | -
rxn05540_c: oligopeptide-transporting ATPase | H2O [cytosol] + ATP [cytosol] + Ala-Gln [extracellular] => ADP [cytosol] + Phosphate [cytosol] + H+ [cytosol] + Ala-Gln [cytosol] | several | 3.6.3.23, 3.A.1.5.- | (880633_._7_._peg_._1491 or 880633_._7_._peg_._2180) or (880633_._7_._peg_._1489 or 880633_._7_._peg_._2186 or 880633_._7_._peg_._2187 or 880633_._7_._peg_._2188) or (880633_._7_._peg_._1492 or 880633_._7_._peg_._1493 or 880633_._7_._peg_._2181 or 880633_._7_._peg_._2182 or 880633_._7_._peg_._2183 or 880633_._7_._peg_._2184 or 880633_._7_._peg_._2185) or (880633_._7_._peg_._1482 or 880633_._7_._peg_._1486 or 880633_._7_._peg_._1487 or 880633_._7_._peg_._1488 or 880633_._7_._peg_._1579 or 880633_._7_._peg_._1630 or 880633_._7_._peg_._2191 or 880633_._7_._peg_._2192) | -
rxn05197_c: Uracil permease | H+ [extracellular] + Uracil [extracellular] <=> H+ [cytosol] + Uracil [cytosol] | several | 2.A.40.-.- | 880633_._7_._peg_._547 | -
rxn05155_c: ATP phosphohydrolase (polar-amino-acid-importing) | H2O [cytosol] + ATP [cytosol] + L-Glutamine [extracellular] => ADP [cytosol] + Phosphate [cytosol] + L-Glutamine [cytosol] + H+ [cytosol] | several | 3.6.3.21, 7.4.2.1 | 880633_._7_._peg_._566 | -
rxn05536_c: Dipeptide transport via ABC system (met-ala) | H2O [cytosol] + ATP [cytosol] + met-L-ala-L [extracellular] => ADP [cytosol] + Phosphate [cytosol] + H+ [cytosol] + met-L-ala-L [cytosol] | several | 3.A.1.5.- | (880633_._7_._peg_._1491 or 880633_._7_._peg_._2180) or (880633_._7_._peg_._1489 or 880633_._7_._peg_._2186 or 880633_._7_._peg_._2187 or 880633_._7_._peg_._2188) or (880633_._7_._peg_._1492 or 880633_._7_._peg_._1493 or 880633_._7_._peg_._2181 or 880633_._7_._peg_._2182 or 880633_._7_._peg_._2183 or 880633_._7_._peg_._2184 or 880633_._7_._peg_._2185) or (880633_._7_._peg_._1482 or 880633_._7_._peg_._1486 or 880633_._7_._peg_._1487 or 880633_._7_._peg_._1488 or 880633_._7_._peg_._1579 or 880633_._7_._peg_._1630 or 880633_._7_._peg_._2191 or 880633_._7_._peg_._2192) | -
rxn05546_c: Dipeptide transport via ABC system (gly-asn) | H2O [cytosol] + ATP [cytosol] + gly-asn-L [extracellular] => ADP [cytosol] + Phosphate [cytosol] + H+ [cytosol] + gly-asn-L [cytosol] | several | 3.A.1.5.- | (880633_._7_._peg_._1491 or 880633_._7_._peg_._2180) or (880633_._7_._peg_._1489 or 880633_._7_._peg_._2186 or 880633_._7_._peg_._2187 or 880633_._7_._peg_._2188) or (880633_._7_._peg_._1492 or 880633_._7_._peg_._1493 or 880633_._7_._peg_._2181 or 880633_._7_._peg_._2182 or 880633_._7_._peg_._2183 or 880633_._7_._peg_._2184 or 880633_._7_._peg_._2185) or (880633_._7_._peg_._1482 or 880633_._7_._peg_._1486 or 880633_._7_._peg_._1487 or 880633_._7_._peg_._1488 or 880633_._7_._peg_._1579 or 880633_._7_._peg_._1630 or 880633_._7_._peg_._2191 or 880633_._7_._peg_._2192) | -
rxn05206_c: Potassium uptake | K+ [extracellular] <=> K+ [cytosol] | several | 1.A.1.-.- | 880633_._7_._peg_._1897 | -
rxn05543_c: oligopeptide-transporting ATPase | H2O [cytosol] + ATP [cytosol] + Ala-His [extracellular] => ADP [cytosol] + Phosphate [cytosol] + H+ [cytosol] + Ala-His [cytosol] | several | 3.6.3.23, 3.A.1.5.- | (880633_._7_._peg_._1491 or 880633_._7_._peg_._2180) or (880633_._7_._peg_._1489 or 880633_._7_._peg_._2186 or 880633_._7_._peg_._2187 or 880633_._7_._peg_._2188) or (880633_._7_._peg_._1492 or 880633_._7_._peg_._1493 or 880633_._7_._peg_._2181 or 880633_._7_._peg_._2182 or 880633_._7_._peg_._2183 or 880633_._7_._peg_._2184 or 880633_._7_._peg_._2185) or (880633_._7_._peg_._1482 or 880633_._7_._peg_._1486 or 880633_._7_._peg_._1487 or 880633_._7_._peg_._1488 or 880633_._7_._peg_._1579 or 880633_._7_._peg_._1630 or 880633_._7_._peg_._2191 or 880633_._7_._peg_._2192) | -
rxn05177_c: thiamine transport via ABC system | H2O [cytosol] + ATP [cytosol] + Thiamin [extracellular] => ADP [cytosol] + Phosphate [cytosol] + H+ [cytosol] + Thiamin [cytosol] | several | 7.6.2.p | 880633_._7_._peg_._2299 and 880633_._7_._peg_._2300 | -
rxn05467_c: CO2 transporter via diffusion | CO2 [extracellular] <=> CO2 [cytosol] | several | - | - | -
rxn05514_c: calcium transport in/out via proton antiporter | Ca2+ [extracellular] + H+ [cytosol] => Ca2+ [cytosol] + H+ [extracellular] | several | 2.A.19.-.- | - | -
rxn10832_c: CoA transporter | CoA [extracellular] => CoA [cytosol] | several | - | - | -
rxn13781_c: Dephospho-CoA transporter | 2 H+ [extracellular] + Dephospho-CoA [extracellular] => 2 H+ [cytosol] + Dephospho-CoA [cytosol] | several | - | - | -
rxn05318_c: ADNt2r | H+ [extracellular] + Adenosine [extracellular] => H+ [cytosol] + Adenosine [cytosol] | several | - | - | -
rxn10161_c: Octadecanoate transport via proton symport | H+ [extracellular] + ocdca [extracellular] => H+ [cytosol] + ocdca [cytosol] | several | - | - | -
rxn05204_c: Guanosine ion-coupled transport | H+ [extracellular] + Guanosine [extracellular] => H+ [cytosol] + Guanosine [cytosol] | several | - | - | -
rxn05255_c: folate transport via proton simport | H+ [extracellular] + Folate [extracellular] => H+ [cytosol] + Folate [cytosol] | several | - | - | -
rxn05618_c: manganese transport in via proton symport | Mn2+ [extracellular] + H+ [extracellular] => Mn2+ [cytosol] + H+ [cytosol] | several | 2.A.55.-.- | - | -
rxn05303_c: ARGt2 | L-Arginine [extracellular] + H+ [extracellular] => L-Arginine [cytosol] + H+ [cytosol] | several | - | - | -
rxn09674_c: L-lysine reversible transport via proton symport | L-Lysine [extracellular] + H+ [extracellular] => L-Lysine [cytosol] + H+ [cytosol] | several | - | - | -
rxn05175_c: spermidine transport via ABC system | H2O [cytosol] + ATP [cytosol] + Spermidine [extracellular] => ADP [cytosol] + Phosphate [cytosol] + H+ [cytosol] + Spermidine [cytosol] | several | 3.6.3.31 | - | -
rxn05651_c: sulfate transport in via proton symport | Sulfate [extracellular] + H+ [extracellular] => Sulfate [cytosol] + H+ [cytosol] | several | 2.A.53.-.- | - | -
rxn05317_c: Transport of deoxyadenosine, extracellular | H+ [extracellular] + Deoxyadenosine [extracellular] => H+ [cytosol] + Deoxyadenosine [cytosol] | several | - | - | -
rxn10449_c: Cobinamide transport via ABC system | H2O [cytosol] + ATP [cytosol] + Cobinamide [extracellular] => ADP [cytosol] + Phosphate [cytosol] + H+ [cytosol] + Cobinamide [cytosol] | several | 7.6.2.g | - | -
rxn10145_c: M-diaminopimelic acid ABC transport | H2O [cytosol] + ATP [cytosol] + meso-2,6-Diaminopimelate [extracellular] => ADP [cytosol] + Phosphate [cytosol] + H+ [cytosol] + meso-2,6-Diaminopimelate [cytosol] | several | 7.4.2.- | - | -
rxn05669_c: L-valine transport in via proton symport | H+ [extracellular] + L-Valine [extracellular] => H+ [cytosol] + L-Valine [cytosol] | several | - | - | -
rxn05687_c: Transport of putrescine, extracellular | H+ [extracellular] + Putrescine [extracellular] => H+ [cytosol] + Putrescine [cytosol] | several | - | - | -
rxn05244_c: Branched chain amino acid:H+ symporter (Isoleucine) | H+ [extracellular] + L-Isoleucine [extracellular] => H+ [cytosol] + L-Isoleucine [cytosol] | several | - | - | -
rxn05663_c: L-tryptophan transport in via proton symport | L-Tryptophan [extracellular] + H+ [extracellular] => L-Tryptophan [cytosol] + H+ [cytosol] | several | 2.A.3.1.- | - | -
rxn10473_c: chlorideion transport out via diffusion | Cl- [extracellular] => Cl- [cytosol] | several | - | - | -
rxn13360_c: NADP transporter | NADP [extracellular] => NADP [cytosol] | several | - | - | -
rxn10124_c: NADH dehydrogenase (demethylmenaquinone-8 & 2.8 protons) | NAD [cytosol] + 2.8 H+ [extracellular] + 2-Demethylmenaquinol 8 [cytosol] => NADH [cytosol] + 3.8 H+ [cytosol] + 2-Demethylmenaquinone 8 [cytosol] | several | 1.6.5.3 | - | -
rxn05148_c: Heme transport via ABC system | H2O [cytosol] + ATP [cytosol] + Heme [extracellular] => ADP [cytosol] + Phosphate [cytosol] + Heme [cytosol] + H+ [cytosol] | several | - | - | -
rxn12664_c: Menaquinone transport | Menaquinone 7 [extracellular] => Menaquinone 7 [cytosol] | several | - | - | -
rxn10481_c: Copper transport via ABC system | H2O [cytosol] + ATP [cytosol] + Cu2+ [extracellular] => ADP [cytosol] + Phosphate [cytosol] + Cu2+ [cytosol] + H+ [cytosol] | several | - | 880633_._7_._peg_._1154 or 880633_._7_._peg_._2435 | -
rxn05528_c: Copper-transporting ATPase | H2O [cytosol] + ATP [cytosol] + Cu2+ [cytosol] => ADP [cytosol] + Phosphate [cytosol] + Cu2+ [extracellular] + H+ [cytosol] | several | 3.6.3.-, 3.6.3.4, 3.A.3.-.- | 880633_._7_._peg_._1154 or 880633_._7_._peg_._2435 | -
rxn10571_c: Mg2+-importing ATPase | H2O [cytosol] + ATP [cytosol] + Mg [extracellular] => ADP [cytosol] + Phosphate [cytosol] + H+ [cytosol] + Mg [cytosol] | several | 3.6.3.2, 7.2.2.m | - | -
rxn05616_c: magnesium transport in/out via permease (no H+) | Mg [cytosol] <=> Mg [extracellular] | several | 1.A.35.-.- | 880633_._7_._peg_._433 | -